Pseudomonas_E_iridis_S37_bc32_testmultiplegenomes (TheMEMOLab/SalmonMicrobialGenomeAtlas_SMGA): Purine catabolism
Organism: an organism or community that the file does not name
9 reactions and 16 genes.

- 5-Hydroxyisourate + Water <-> 5-Hydroxy-2-oxo-4-ureido-2,5-dihydro-1H-imidazole-5-carboxylate + proton in the cytosol. 5-Hydroxyisourate amidohydrolase, encoded by Pseudomonas_E_iridis_S37_bc32__testmultiplegenomes.RAST.CDS.4731 or Pseudomonas_E_iridis_S37_bc32__testmultiplegenomes.RAST.CDS.3206.
- Adenosine + Water + proton -> Inosine + Ammonium in the cytosol. Adenosine Deaminase (EC 3.5.4.4), encoded by Pseudomonas_E_iridis_S37_bc32__testmultiplegenomes.RAST.CDS.4240.
- allantoate + Water <-> (-)-Ureidoglycolate + Urea in the cytosol. Allantoate amidinohydrolase, encoded by Pseudomonas_E_iridis_S37_bc32__testmultiplegenomes.RAST.CDS.3209.
- P1,P5-Bis(5-adenosyl) pentaphosphate + Water -> ADP + ATP + 2 proton in the cytosol. Ap5A hydrolase (EC 3.6.1.61), encoded by Pseudomonas_E_iridis_S37_bc32__testmultiplegenomes.RAST.CDS.5584.
- Guanine + Water + proton -> Ammonium + Xanthine in the cytosol. Guanine Deaminase (EC 3.5.4.3), encoded by Pseudomonas_E_iridis_S37_bc32__testmultiplegenomes.RAST.CDS.3091 or Pseudomonas_E_iridis_S37_bc32__testmultiplegenomes.RAST.CDS.4236.
- Diphosphate + Xanthosine 5-phosphate <-> 5-Phospho-alpha-D-ribose 1-diphosphate + Xanthine in the cytosol. Xanthine phosphoribosyltransferase, reversible, encoded by Pseudomonas_E_iridis_S37_bc32__testmultiplegenomes.RAST.CDS.5167.
- Water + Nicotinamide adenine dinucleotide + Xanthine -> proton + Nicotinamide adenine dinucleotide - reduced + Urate in the cytosol. Xanthine:NAD+ Oxidoreductase, encoded by Pseudomonas_E_iridis_S37_bc32__testmultiplegenomes.RAST.CDS.2586 or (Pseudomonas_E_iridis_S37_bc32__testmultiplegenomes.RAST.CDS.3088 and Pseudomonas_E_iridis_S37_bc32__testmultiplegenomes.RAST.CDS.3088 and Pseudomonas_E_iridis_S37_bc32__testmultiplegenomes.RAST.CDS.3089).
- Water + IMP -> Inosine + hydrogenphosphate in the cytosol. 5-Nucleotidase (IMP) (EC 3.1.3.5, 3.1.3.99), encoded by Pseudomonas_E_iridis_S37_bc32__testmultiplegenomes.RAST.CDS.3776 or Pseudomonas_E_iridis_S37_bc32__testmultiplegenomes.RAST.CDS.968 or (Pseudomonas_E_iridis_S37_bc32__testmultiplegenomes.RAST.CDS.5266 or Pseudomonas_E_iridis_S37_bc32__testmultiplegenomes.RAST.CDS.1650 or Pseudomonas_E_iridis_S37_bc32__testmultiplegenomes.RAST.CDS.3776).
- GTP + Water -> GMP + proton + Diphosphate in the cytosol. Guanosine 5-Triphosphate Pyrophosphohydrolase, encoded by Pseudomonas_E_iridis_S37_bc32__testmultiplegenomes.RAST.CDS.752.

Genes: Pseudomonas_E_iridis_S37_bc32__testmultiplegenomes.RAST.CDS.4731, Pseudomonas_E_iridis_S37_bc32__testmultiplegenomes.RAST.CDS.3206, Pseudomonas_E_iridis_S37_bc32__testmultiplegenomes.RAST.CDS.4240, Pseudomonas_E_iridis_S37_bc32__testmultiplegenomes.RAST.CDS.3209, Pseudomonas_E_iridis_S37_bc32__testmultiplegenomes.RAST.CDS.5584, Pseudomonas_E_iridis_S37_bc32__testmultiplegenomes.RAST.CDS.3091, Pseudomonas_E_iridis_S37_bc32__testmultiplegenomes.RAST.CDS.4236, Pseudomonas_E_iridis_S37_bc32__testmultiplegenomes.RAST.CDS.3776, Pseudomonas_E_iridis_S37_bc32__testmultiplegenomes.RAST.CDS.968, Pseudomonas_E_iridis_S37_bc32__testmultiplegenomes.RAST.CDS.5266, Pseudomonas_E_iridis_S37_bc32__testmultiplegenomes.RAST.CDS.1650, Pseudomonas_E_iridis_S37_bc32__testmultiplegenomes.RAST.CDS.5167, Pseudomonas_E_iridis_S37_bc32__testmultiplegenomes.RAST.CDS.752, Pseudomonas_E_iridis_S37_bc32__testmultiplegenomes.RAST.CDS.2586, Pseudomonas_E_iridis_S37_bc32__testmultiplegenomes.RAST.CDS.3088, Pseudomonas_E_iridis_S37_bc32__testmultiplegenomes.RAST.CDS.3089